iYL1228 strain model KP12782: Transport
Organism: Klebsiella pneumoniae strain KP12782
19 reactions and 3 genes.

1. Acetaldehyde reversible transport (periplasm)
   Acetaldehyde [periplasm] <=> Acetaldehyde [cytosol]
   Genes: KPN_SPONT

2. Arabinose modified core oligosaccharide lipid A transport via vector (periplasm to extracellular)
   4-Amino-4-deoxy-L-arabinose modified core oligosaccharide lipid A [periplasm] => 4-Amino-4-deoxy-L-arabinose modified core oligosaccharide lipid A [extracellular space]

3. Acetate reversible transport via proton symport (periplasm)
   Acetate [periplasm] + H+ [periplasm] <=> Acetate [cytosol] + H+ [cytosol]

4. Citrate transport via acetate antiport
   Acetate [cytosol] + Citrate [extracellular space] => Acetate [extracellular space] + Citrate [cytosol]
   Genes: KPN_00055

5. R R  butanediol transport
   R R 2 3 Butanediol C4H10O2 [cytosol] <=> R R 2 3 Butanediol C4H10O2 [extracellular space]

6. Cellobiose transport via ATP transporter
   ATP C10H12N5O13P3 [cytosol] + Cellobiose [extracellular space] + H2O [cytosol] => ADP C10H12N5O10P2 [cytosol] + Cellobiose [cytosol] + H+ [cytosol] + Phosphate [cytosol]

7. CO2 transporter via diffusion (periplasm)
   CO2 [periplasm] <=> CO2 [cytosol]
   Genes: KPN_SPONT

8. Cyanide sulfurtransferase (periplasmic), EC 2.8.1.1
   Hydrogen cyanide + Thiosulfate => H+ + Sulfite + Thiocyanate  (periplasm)
   Genes: ynjE

9. L-cysteine uptake via ABC system (periplasm), EC 3.6.3.21
   ATP C10H12N5O13P3 [cytosol] + L-Cysteine [periplasm] + H2O [cytosol] => ADP C10H12N5O10P2 [cytosol] + L-Cysteine [cytosol] + H+ [cytosol] + Phosphate [cytosol]

10. Diacetyl transport out via proton antiport
   Diacetyl C4H6O2 [cytosol] + H+ [extracellular space] => Diacetyl C4H6O2 [extracellular space] + H+ [cytosol]

11. Ethanol reversible transport via proton symport (periplasm)
   Ethanol [periplasm] + H+ [periplasm] <=> Ethanol [cytosol] + H+ [cytosol]

12. Iron (III) transport via ABC system (periplasm to cytoplasm), EC 3.6.3.30
   ATP C10H12N5O13P3 [cytosol] + Iron (Fe3+) [periplasm] + H2O [cytosol] => ADP C10H12N5O10P2 [cytosol] + Iron (Fe3+) [cytosol] + H+ [cytosol] + Phosphate [cytosol]

13. Hydrogen transport diffusion (periplasm)
   Hydrogen [periplasm] <=> Hydrogen [cytosol]
   Genes: KPN_SPONT

14. Inositol transport in via proton symport
   H+ [extracellular space] + Myo-Inositol [extracellular space] <=> H+ [cytosol] + Myo-Inositol [cytosol]

15. NMN transport via NMN glycohydrolase (periplasm), EC 3.2.2.14
   H2O [cytosol] + NMN C11H14N2O8P [periplasm] => H+ [cytosol] + Nicotinamide [cytosol] + Alpha-D-Ribose 5-phosphate [cytosol]

16. O2 transport via diffusion (periplasm)
   O2 [periplasm] <=> O2 [cytosol]
   Genes: KPN_SPONT

17. Phenylacetaldehyde reversible transport via proton symport (periplasm)
   H+ [periplasm] + Phenylacetaldehyde [periplasm] <=> H+ [cytosol] + Phenylacetaldehyde [cytosol]

18. Pyruvate reversible transport via proton symport (periplasm)
   H+ [periplasm] + Pyruvate [periplasm] <=> H+ [cytosol] + Pyruvate [cytosol]

19. Succinate transport out via proton antiport (periplasm)
   H+ [periplasm] + Succinate [cytosol] => H+ [cytosol] + Succinate [periplasm]